Biosynthesis of siderophore group nonribosomal peptides in Clavibacter michiganensis subsp. sepedonicus (strain ATCC 33113 / JCM 9667)
Subsystem of Path2Models BMID000000140457, a genome-scale metabolic model of Clavibacter michiganensis subsp. sepedonicus (strain ATCC 33113 / JCM 9667). It holds 1 reaction and 1 gene.
The model assigns no subsystems; reactions are grouped by the KEGG pathway of their KEGG reaction, so a group may be only a fragment of its pathway. Arrows are two-way because the pipeline did not curate directions.

1. chorismate hydroxymutase (MNXR3070_i), EC 5.4.4.2, 5.4.99.6
   chorismate(2-) <=> isochorismate(2-)  (intracellular)
   Genes: CMS_RS14850